SRR9220398.asm1 (Gibbons-Lab/2021_microbiome_course_data): ATP-driven transport
Organism: an organism or community that the file does not name
12 reactions and 20 genes.
The model file names no subsystems; reactions are grouped by the subsystem or pathway that their identifiers have in BiGG, VMH, KEGG or MetaCyc, so a group may be only a fragment of its pathway.

1. L-arginine transport via ABC system (ARGabc), EC 3.6.3.21
   L-Arginine [extracellular space] + ATP [cytosol] + H2O [cytosol] -> ADP [cytosol] + L-Arginine [cytosol] + H+ [cytosol] + Phosphate [cytosol]
   Genes: k141_1158_14 or k141_1158_15 or k141_2_24 or k141_2_25 or k141_616_35 or (k141_1158_15 and k141_282_2 and k141_2_26) or (k141_616_35 and k141_616_36 and k141_616_37)

2. L-asparagine transport via ABC system (ASNabc)
   L-Asparagine [extracellular space] + ATP [cytosol] + H2O [cytosol] -> ADP [cytosol] + L-Asparagine [cytosol] + H+ [cytosol] + Phosphate [cytosol]
   Genes: k141_1158_14 or k141_1158_15 or k141_2_24 or k141_2_25 or k141_616_35

3. Glycine transport via ABC system (GLYabc)
   ATP [cytosol] + Glycine [extracellular space] + H2O [cytosol] -> ADP [cytosol] + Glycine [cytosol] + H+ [cytosol] + Phosphate [cytosol]
   Genes: k141_1158_14 or k141_1158_15 or k141_2_24 or k141_2_25 or k141_616_35

4. L-lysine transport via ABC system (LYSabc), EC 3.6.3.21
   ATP [cytosol] + H2O [cytosol] + L-Lysine [extracellular space] -> ADP [cytosol] + H+ [cytosol] + L-Lysine [cytosol] + Phosphate [cytosol]
   Genes: k141_1158_14 or k141_1158_15 or k141_2_24 or k141_2_25 or k141_2_26 or k141_616_35

5. NAabc
   ATP [cytosol] + H2O [cytosol] + Sodium [extracellular space] -> ADP [cytosol] + H+ [cytosol] + Sodium [cytosol] + Phosphate [cytosol]
   Genes: k141_1116_11 or k141_49_8 or k141_845_3

6. NO3abc
   ATP [cytosol] + H2O [cytosol] + Nitrate [extracellular space] -> ADP [cytosol] + H+ [cytosol] + Nitrate [cytosol] + Phosphate [cytosol]
   Genes: k141_494_13 or (k141_494_13 and k141_494_14 and k141_494_15)

7. PHEabc
   ATP [cytosol] + H2O [cytosol] + L-Phenylalanine [extracellular space] -> ADP [cytosol] + H+ [cytosol] + L-Phenylalanine [cytosol] + Phosphate [cytosol]
   Genes: k141_1158_14 or k141_1158_15 or k141_2_24 or k141_2_25 or k141_616_35

8. Raffinose transport via ABC system (import) (RAFFabc)
   ATP [cytosol] + H2O [cytosol] + Raffinose [extracellular space] -> ADP [cytosol] + H+ [cytosol] + Phosphate [cytosol] + Raffinose [cytosol]
   Genes: k141_494_20

9. L-serine transport via ABC system (SERabc)
   ATP [cytosol] + H2O [cytosol] + L-Serine [extracellular space] -> ADP [cytosol] + H+ [cytosol] + Phosphate [cytosol] + L-Serine [cytosol]
   Genes: k141_1158_14 or k141_1158_15 or k141_2_24 or k141_2_25 or k141_616_35

10. L-threonine transport via ABC system (THRabc)
   ATP [cytosol] + H2O [cytosol] + L-Threonine [extracellular space] -> ADP [cytosol] + H+ [cytosol] + Phosphate [cytosol] + L-Threonine [cytosol]
   Genes: k141_1158_14 or k141_1158_15 or k141_2_24 or k141_2_25 or k141_616_35 or (k141_680_4 and k141_680_5 and k141_680_6 and k141_680_7)

11. TRPabc
   ATP [cytosol] + H2O [cytosol] + L-Tryptophan [extracellular space] -> ADP [cytosol] + H+ [cytosol] + Phosphate [cytosol] + L-Tryptophan [cytosol]
   Genes: k141_1158_14 or k141_1158_15 or k141_2_24 or k141_2_25 or k141_616_35

12. TYRabc
   ATP [cytosol] + H2O [cytosol] + L-Tyrosine [extracellular space] -> ADP [cytosol] + H+ [cytosol] + Phosphate [cytosol] + L-Tyrosine [cytosol]
   Genes: k141_1158_14 or k141_1158_15 or k141_2_24 or k141_2_25 or k141_616_35

Genes: k141_1158_14, k141_1158_15, k141_2_24, k141_2_25, k141_616_35, k141_282_2, k141_2_26, k141_616_36, k141_616_37, k141_1116_11, k141_49_8, k141_845_3, k141_494_13, k141_494_14, k141_494_15, k141_494_20, k141_680_4, k141_680_5, k141_680_6, k141_680_7